Pathway: Inositol phosphate metabolism - Pseudomonas sp. NS1(2017)
KEGG pathway psns00562
Organism: Pseudomonas sp. NS1(2017) (Prokaryotes > Bacteria > other Gammaproteobacteria > Pseudomonas)
Derived from the reference map by orthology, which does not show that the pathway is active here.
Only part of this genome's gene assignments is listed here.
Class: Metabolism > Carbohydrate metabolism

## Reactions
  1D-myo-Inositol 3-phosphate => myo-Inositol. 1D-myo-Inositol 3-phosphate + H2O <=> myo-Inositol + Orthophosphate (R01187, EC 3.1.3.25). Catalysed by myo-inositol-1(or 4)-monophosphatase: CI807_00410.
  Inositol 1-phosphate => myo-Inositol. Inositol 1-phosphate + H2O <=> myo-Inositol + Orthophosphate (R01185, EC 3.1.3.25). Catalysed by myo-inositol-1(or 4)-monophosphatase: CI807_00410.
  myo-Inositol <=> 2,4,6/3,5-Pentahydroxycyclohexanone. myo-Inositol + NAD+ <=> 2,4,6/3,5-Pentahydroxycyclohexanone + NADH + H+ (R01183, EC 1.1.1.18). Catalysed by myo-inositol 2-dehydrogenase / D-chiro-inositol 1-dehydrogenase: CI807_19840, iolG (CI807_23645), CI807_25050.
  2,4,6/3,5-Pentahydroxycyclohexanone <=> 3D-3,5/4-Trihydroxycyclohexane-1,2-dione. 2,4,6/3,5-Pentahydroxycyclohexanone <=> 3D-3,5/4-Trihydroxycyclohexane-1,2-dione + H2O (R02782, EC 4.2.1.44). Catalysed by inosose dehydratase: iolE (CI807_19820).
  3D-3,5/4-Trihydroxycyclohexane-1,2-dione => 5-Deoxy-D-glucuronate. 3D-3,5/4-Trihydroxycyclohexane-1,2-dione + H2O <=> 5-Deoxy-D-glucuronate (R08603, EC 3.7.1.22). Catalysed by 3D-(3,5/4)-trihydroxycyclohexane-1,2-dione acylhydrolase (decyclizing): iolD (CI807_19835).
  5-Deoxy-D-glucuronate <=> 2-Deoxy-5-keto-D-gluconic acid (R08503, EC 5.3.1.30). Catalysed by 5-deoxy-glucuronate isomerase: iolB (CI807_19825).
  2-Deoxy-5-keto-D-gluconic acid => 2-Deoxy-5-keto-D-gluconic acid 6-phosphate. 2-Deoxy-5-keto-D-gluconic acid + ATP <=> 2-Deoxy-5-keto-D-gluconic acid 6-phosphate + ADP (R05661, EC 2.7.1.92). Catalysed by 5-dehydro-2-deoxygluconokinase: iolC (CI807_19810).
  3-Oxopropanoate => Acetyl-CoA. 3-Oxopropanoate + CoA + NAD+ <=> Acetyl-CoA + CO2 + NADH + H+ (R00705, EC 1.2.1.18, 1.2.1.27). Catalysed by malonate-semialdehyde dehydrogenase (acetylating) / methylmalonate-semialdehyde dehydrogenase: mmsA (CI807_01010), mmsA (CI807_10095), mmsA (CI807_25240).
  3-Oxopropanoate => Acetyl-CoA. 3-Oxopropanoate + CoA + NADP+ <=> Acetyl-CoA + CO2 + NADPH + H+ (R00706, EC 1.2.1.18). Catalysed by malonate-semialdehyde dehydrogenase (acetylating) / methylmalonate-semialdehyde dehydrogenase: mmsA.
  Glycerone phosphate => D-Glyceraldehyde 3-phosphate. D-Glyceraldehyde 3-phosphate <=> Glycerone phosphate (R01015, EC 5.3.1.1). Catalysed by triosephosphate isomerase (TIM): CI807_01860.
  myo-Inositol 4-phosphate => myo-Inositol. myo-Inositol 4-phosphate + H2O <=> myo-Inositol + Orthophosphate (R01186, EC 3.1.3.25). Catalysed by myo-inositol-1(or 4)-monophosphatase: CI807_00410.
  Phytic acid => D-myo-Inositol 1,2,4,5,6-pentakisphosphate. Phytic acid + H2O <=> D-myo-Inositol 1,2,4,5,6-pentakisphosphate + Orthophosphate (R03371, EC 3.1.3.8). Catalysed by 3-phytase: CI807_19430.
  1D-chiro-Inositol <=> 1-Keto-D-chiro-inositol. 1D-chiro-Inositol + NAD+ <=> 1-Keto-D-chiro-inositol + NADH + H+ (R09951, EC 1.1.1.369). Catalysed by myo-inositol 2-dehydrogenase / D-chiro-inositol 1-dehydrogenase: CI807_19840, iolG, CI807_25050.
  1-Keto-D-chiro-inositol <=> 2,4,6/3,5-Pentahydroxycyclohexanone (R09952, EC 5.3.99.11). Catalysed by 2-keto-myo-inositol isomerase: CI807_19830.
